filtered-Reactions.tbl (DriesClose/Validation-PaRMMoSaHN): N10-formyl-tetrahydrofolate biosynthesis
Organism: an organism or community that the file does not name
12 reactions and 4 genes.

- NADP + 5-10-Methylenetetrahydrofolate <-> NADPH + 5-10-Methenyltetrahydrofolate in the cytosol. 5,10-methylenetetrahydrofolate:NADP+ oxidoreductase (EC 1.5.1.5), encoded by KDHFCO_08795. KEGG R01220; MetaNetX MNXR101749.
- H2O + 5-10-Methenyltetrahydrofolate <-> H+ + 10-Formyltetrahydrofolate in the cytosol. 5,10-Methenyltetrahydrofolate 5-hydrolase(decyclizing) (EC 3.5.4.9), encoded by KDHFCO_08795. KEGG R01655; MetaNetX MNXR101748.
- 5-10-Methylenetetrahydrofolate + dUMP -> Dihydrofolate + dTMP in the cytosol. 5,10-Methylenetetrahydrofolate:dUMP C-methyltransferase (EC 2.1.1.45), encoded by KDHFCO_05035. KEGG R02101; MetaNetX MNXR104889.
- 5-10-Methylenetetrahydrofolate + dUMP + FMNH2 <-> H+ + FMN + Tetrahydrofolate + dTMP in the cytosol. TMDSf (EC 2.1.1.45), encoded by KDHFCO_05035.
- NAD + Tetrahydrofolate <-> H+ + NADH + Dihydrofolate in the cytosol. 5,6,7,8-Tetrahydrofolate:NAD+ oxidoreductase (EC 1.5.1.3, 1.5.1.4), encoded by KDHFCO_07035. KEGG R00936; MetaNetX MNXR97402.
- NADP + Tetrahydrofolate <-> H+ + NADPH + Dihydrofolate in the cytosol. 5,6,7,8-Tetrahydrofolate:NADP+ oxidoreductase (EC 1.5.1.3, 1.5.1.4), encoded by KDHFCO_07035. KEGG R00939; MetaNetX MNXR97401.
- NAD + Dihydrofolate <-> H+ + NADH + Folate in the cytosol. Dihydrofolate:NAD+ oxidoreductase (EC 1.5.1.3, 1.5.1.4), encoded by KDHFCO_07035. KEGG R02235; MetaNetX MNXR97399.
- H+ + NADPH + Folate -> NADP + Dihydrofolate in the cytosol. Dihydrofolate:NADP+ oxidoreductase (EC 1.5.1.3, 1.5.1.4), encoded by KDHFCO_07035. KEGG R02236; MetaNetX MNXR97400.
- 2 H+ + 2 NADPH + Folate -> 2 NADP + Tetrahydrofolate in the cytosol. 5,6,7,8-tetrahydrofolate:NADP+ oxidoreductase (EC 1.5.1.3, 1.5.1.4), encoded by KDHFCO_07035. KEGG R00940; MetaNetX MNXR104810.
- H2O + Glycine + 5-10-Methylenetetrahydrofolate <-> L-Serine + Tetrahydrofolate in the cytosol. 5,10-Methylenetetrahydrofolate:glycine hydroxymethyltransferase (EC 2.1.2.1), encoded by KDHFCO_02995. KEGG R00945; MetaNetX MNXR100142.
- L-Serine + H4MPT -> H2O + Glycine + 5,10-Methylenetetrahydromethanopterin in the cytosol. 5,10-methylenetetrahydromethanopterin:glycine hydroxymethyltransferase (EC 2.1.2.1), encoded by KDHFCO_02995. Closed in the default model.
- 2 H+ + 2 NADH + Folate -> 2 NAD + Tetrahydrofolate in the cytosol. 5,6,7,8-Tetrahydrofolate:NAD+ oxidoreductase (EC 1.5.1.3, 1.5.1.4), encoded by KDHFCO_07035. KEGG R00937; MetaNetX MNXR104809.

Genes: KDHFCO_07035, KDHFCO_02995, KDHFCO_08795, KDHFCO_05035